Nitrogen metabolism - Caulobacter sp. NIBR1757
KEGG pathway caub00910
Organism: Caulobacter sp. NIBR1757 (Prokaryotes > Bacteria > Alphaproteobacteria > Caulobacter)
Genes are placed on KEGG's reference pathway by orthology. The organism may not use every step.
Only part of this genome's gene assignments is listed here.
Class: Metabolism > Energy metabolism

Reactions:
Ammonia => L-Glutamine. ATP + L-Glutamate + Ammonia <=> ADP + Orthophosphate + L-Glutamine (R00253, EC 6.3.1.2). Catalysed by glutamine synthetase: glnA (AMEJIAPC_02444).
L-Glutamate <=> Ammonia. L-Glutamate + NAD+ + H2O <=> 2-Oxoglutarate + Ammonia + NADH + H+ (R00243, EC 1.4.1.2). Catalysed by glutamate dehydrogenase: gdh (AMEJIAPC_03944).
L-Glutamate <=> Ammonia. L-Glutamate + NADP+ + H2O <=> 2-Oxoglutarate + Ammonia + NADPH + H+ (R00248, EC 1.4.1.13). Catalysed by glutamate synthase (NADPH) large chain: gltB (AMEJIAPC_04141); glutamate synthase (NADPH) small chain: gltD (AMEJIAPC_04142).
L-Glutamine => L-Glutamate. 2 L-Glutamate + NADP+ <=> L-Glutamine + 2-Oxoglutarate + NADPH + H+ (R00114, EC 1.4.1.13). Catalysed by glutamate synthase (NADPH) large chain: gltB; glutamate synthase (NADPH) small chain: gltD.
